A KEGG organism pathway
Organism: Staphylococcus xylosus HKUOPL8 (Prokaryotes > Bacteria > Bacilli > Staphylococcus)
The steps and any description are KEGG's general ones. This genome's genes are matched to them by orthology.

Reaction sequence 1:
(1) L-Histidine <=> D-Histidine (R12313, EC 5.1.1.24). Catalysed by histidine racemase: BE24_11765.
(2) D-Histidine => (2S)-2-Amino-4-{[(1R)-1-carboxy-2-(1H-imidazol-4-yl)ethyl]amino}butanoate. S-Adenosyl-L-methionine + D-Histidine <=> (2S)-2-Amino-4-{[(1R)-1-carboxy-2-(1H-imidazol-4-yl)ethyl]amino}butanoate + 5'-Methylthioadenosine (R12341, EC 2.5.1.152). Catalysed by histidine 2-aminobutanoyltransferase: BE24_11760.
(3) (2S)-2-Amino-4-{[(1R)-1-carboxy-2-(1H-imidazol-4-yl)ethyl]amino}butanoate => Staphylopine. Staphylopine + NADP+ + H2O <=> (2S)-2-Amino-4-{[(1R)-1-carboxy-2-(1H-imidazol-4-yl)ethyl]amino}butanoate + Pyruvate + NADPH + H+ (R12237, EC 1.5.1.52). Catalysed by staphylopine/pseudopaline/yersinopine dehydrogenase: BE24_11755.

Further reactions:
- D-Ornithine <=> 5-Amino-2-oxopentanoic acid. D-Ornithine + 2-Oxo acid <=> 5-Amino-2-oxopentanoic acid + D-Amino acid (R02459, EC 2.6.1.21). Catalysed by D-alanine transaminase: BE24_06405.
- D-Arginine <=> 5-Guanidino-2-oxopentanoate. D-Arginine + 2-Oxo acid <=> 5-Guanidino-2-oxopentanoate + D-Amino acid (R02924, EC 2.6.1.21). Catalysed by D-alanine transaminase: BE24_06405.
- L-Alanine <=> D-Alanine (R00401, EC 5.1.1.1). Catalysed by alanine racemase: BE24_04340, BE24_07855.
- D-Alanine <=> Pyruvate. D-Alanine + 2-Oxoglutarate <=> Pyruvate + D-Glutamate (R01148, EC 2.6.1.21). Catalysed by D-alanine transaminase: BE24_06405.
- D-Alanine => D-Alanyl-D-alanine. ATP + 2 D-Alanine <=> ADP + Orthophosphate + D-Alanyl-D-alanine (R01150, EC 6.3.2.4). Catalysed by D-alanine-D-alanine ligase: ddl (BE24_07890).
- D-Alanine <=> Pyruvate. D-Amino acid + Pyruvate <=> 2-Oxo acid + D-Alanine (R01344, EC 2.6.1.21). Catalysed by D-alanine transaminase: BE24_06405.
- D-Alanine => O-D-Alanyl-poly(ribitol phosphate). ATP + D-Alanine + Poly(ribitol phosphate) <=> AMP + Diphosphate + O-D-Alanyl-poly(ribitol phosphate) (R02718, EC 6.1.1.13). Catalysed by D-alanine--poly(phosphoribitol) ligase subunit 1: BE24_02050; D-alanine--poly(phosphoribitol) ligase subunit 2: BE24_02060.
- D-Glutamine => D-Glutamate. D-Glutamine + H2O <=> D-Glutamate + Ammonia (R01579, EC 3.5.1.2). Catalysed by phosphoribosylformylglycinamidine synthase subunit PurQ / glutaminase: BE24_02665.
- D-Glutamate => UDP-N-acetylmuramoyl-L-alanyl-D-glutamate. ATP + UDP-N-acetylmuramoyl-L-alanine + D-Glutamate <=> ADP + Orthophosphate + UDP-N-acetylmuramoyl-L-alanyl-D-glutamate (R02783, EC 6.3.2.9). Catalysed by UDP-N-acetylmuramoylalanine--D-glutamate ligase: murD (BE24_03170).
- L-Glutamate <=> D-Glutamate (R00260, EC 5.1.1.3). Catalysed by glutamate racemase: BE24_03045.
- D-Serine <=> Pyruvate. D-Serine <=> Pyruvate + Ammonia (R00221, EC 4.3.1.18). Catalysed by D-serine dehydratase: BE24_09820.
- L-Ornithine <=> D-Ornithine (R00672, EC 5.1.1.12). Catalysed by ornithine racemase: BE24_08445.
- D-Phenylalanine <=> Phenylpyruvate. D-Phenylalanine + 2-Oxoglutarate <=> Phenylpyruvate + D-Glutamate (R01582, EC 2.6.1.21). Catalysed by D-alanine transaminase: BE24_06405.
- D-Cysteine => Pyruvate. D-Cysteine + H2O <=> Hydrogen sulfide + Ammonia + Pyruvate (R01874, EC 4.4.1.15). Catalysed by D-cysteine desulfhydrase: BE24_10275.
- meso-2,6-Diaminoheptanedioate => L-Lysine. meso-2,6-Diaminoheptanedioate <=> L-Lysine + CO2 (R00451, EC 4.1.1.20). Catalysed by diaminopimelate decarboxylase: BE24_04345.
- D-Lysine => 6-Amino-2-oxohexanoate. D-Lysine + 2-Oxo acid <=> 6-Amino-2-oxohexanoate + D-Amino acid (R02851, EC 2.6.1.21). Catalysed by D-alanine transaminase: BE24_06405.
- Pseudopaline + NADP+ + H2O <=> N-[(3S)-3-Amino-3-carboxypropyl]-L-histidine + 2-Oxoglutarate + NADPH + H+ (R13703). Catalysed by staphylopine/pseudopaline/yersinopine dehydrogenase: BE24_11755.

Name of this pathway: D-Amino acid metabolism - Staphylococcus xylosus HKUOPL8
KEGG pathway sxy00470
Class: Metabolism > Metabolism of other amino acids

Modules complete in this genome:
- Staphylopine biosynthesis, L-histidine => staphylopine (M00949)
